Cardiolipin Biosynthesis CL(i-12:0/i-13:0/18:2(9Z,11Z)/a-17:0) (SMP0051389, PW052297)

Organism: Homo sapiens
Category: Disease

Reactions and transport
1. NADH + Dihydroxyacetone phosphate + Hydrogen Ion => NAD + Glycerol 3-phosphate; enzyme: Glycerol-3-phosphate dehydrogenase [NAD(+)], cytoplasmic (GPD1)
2. Isododecanoyl-CoA + Glycerol 3-phosphate => Coenzyme A + LPA(i-12:0/0:0); enzyme: Glycerol-3-phosphate acyltransferase 1, mitochondrial (GPAM)
3. LPA(i-12:0/0:0) + Isotridecanoyl-CoA => PA(i-12:0/i-13:0) + Coenzyme A; enzyme: 1-acyl-sn-glycerol-3-phosphate acyltransferase epsilon (AGPAT5)
4. PA(i-12:0/i-13:0) + Cytidine triphosphate => Pyrophosphate + CDP-DG(i-12:0/i-13:0); enzyme: Phosphatidate cytidylyltransferase 2 (CDS2); EC 2.7.7.41
5. CDP-DG(i-12:0/i-13:0) + Glycerol 3-phosphate => Cytidine monophosphate + PGP(i-12:0/i-13:0); enzyme: CDP-diacylglycerol--glycerol-3-phosphate 3-phosphatidyltransferase, mitochondrial (PGS1); EC 2.7.8.5
6. Water + PGP(i-12:0/i-13:0) => PG(i-12:0/i-13:0) + Phosphate; enzyme: Phosphatidylglycerophosphatase and protein-tyrosine phosphatase 1 (PTPMT1)
7. PG(i-12:0/i-13:0) + CDP-DG(18:2(9Z,11Z)/a-17:0) => Cytidine monophosphate + CL(i-12:0/i-13:0/18:2(9Z,11Z)/a-17:0); enzyme: Cardiolipin synthase (CRLS1)

Linked pathways
Glycolysis via Dihydroxyacetone phosphate

Proteins
Phosphatidate cytidylyltransferase 2 (CDS2, O95674); Cardiolipin synthase (CRLS1, Q9UJA2); CDP-diacylglycerol--glycerol-3-phosphate 3-phosphatidyltransferase, mitochondrial (PGS1, Q32NB8); Glycerol-3-phosphate acyltransferase 1, mitochondrial (GPAM, Q9HCL2); Glycerol-3-phosphate dehydrogenase [NAD(+)], cytoplasmic (GPD1, P21695); Phosphatidylglycerophosphatase and protein-tyrosine phosphatase 1 (PTPMT1, Q8WUK0); 1-acyl-sn-glycerol-3-phosphate acyltransferase epsilon (AGPAT5, Q9NUQ2)

Metabolites
CDP-DG(18:2(9Z,11Z)/a-17:0); CDP-DG(i-12:0/i-13:0); CL(i-12:0/i-13:0/18:2(9Z,11Z)/a-17:0); Coenzyme A; Cytidine monophosphate; Cytidine triphosphate; Dihydroxyacetone phosphate; Glycerol 3-phosphate; Hydrogen Ion; Isododecanoyl-CoA; Isotridecanoyl-CoA; LPA(i-12:0/0:0); NAD; NADH; PA(i-12:0/i-13:0); PG(i-12:0/i-13:0); PGP(i-12:0/i-13:0); Phosphate; Pyrophosphate; Water

Summary
Cardiolipin (CL) is an important component of the inner mitochondrial membrane where it constitutes about 20% of the total lipid composition. It is essential for the optimal function of numerous enzymes that are involved in mitochondrial energy metabolism. (Wikipedia) Cardiolipin biosynthesis occurs mainly in the mitochondria, but there also exists an alternative synthesis route for CDP-diacylglycerol that takes place in the endoplasmic reticulum. This second route may supplement this pathway. All membrane-localized enzymes are coloured dark green in the image. First, dihydroxyacetone phosphate (or glycerone phosphate) from glycolysis is used by the cytosolic enzyme glycerol-3-phosphate dehydrogenase [NAD(+)] to synthesize sn-glycerol 3-phosphate. Second, the mitochondrial outer membrane enzyme glycerol-3-phosphate acyltransferase esterifies an acyl-group to the sn-1 position of sn-glycerol 3-phosphate to form 1-acyl-sn-glycerol 3-phosphate (lysophosphatidic acid or LPA). Third, the enzyme 1-acyl-sn-glycerol-3-phosphate acyltransferase converts LPA into phosphatidic acid (PA or 1,2-diacyl-sn-glycerol 3-phosphate) by esterifying an acyl-group to the sn-2 position of the glycerol backbone. PA is then transferred to the inner mitochondrial membrane to continue cardiolipin synthesis. Fourth, magnesium-dependent phosphatidate cytidylyltransferase catalyzes the conversion of PA into CDP-diacylglycerol. Fifth, CDP-diacylglycerol--glycerol-3-phosphate 3-phosphatidyltransferase synthesizes phosphatidylglycerophosphate (PGP). Sixth, phosphatidylglycerophosphatase and protein-tyrosine phosphatase dephosphorylates PGP to form phosphatidylglycerol (PG). Last, cardiolipin synthase catalyzes the synthesis of cardiolipin by transferring a phosphatidyl group from a second CDP-diacylglycerol to PG. It requires a divalent metal cation cofactor. Newly synthesized cardiolipins undergo remodeling, a process carried out by the enzyme tafazzin. A mutated tafazzin gene disrupts this post-synthetic remodeling and causes Barth syndrome (BTHS), an X-linked human disease (PMID: 16973164). BTHS patients seem to lack acyl specificity and consequently, many potential cardiolipin species can exist (PMID: 16226238).

References
PMID 16678169, PMID 21173190, PMID 22409430, PMID 18238778, PMID 16460752, PMID 24549054, PMID 7772607, PMID 14702039, PMID 17974005